# Cardiolipin Biosynthesis CL(20:1(11Z)/22:1(13Z)/22:1(13Z)/22:1(13Z)) (SMP0100010, PW101033)

Organism: Drosophila melanogaster
Category: Metabolite Pathway / Metabolic

## Description
Cardiolipin (CL) is an important component of the inner mitochondrial membrane where it constitutes about 20% of the total lipid composition. It is essential for the optimal function of numerous enzymes that are involved in mitochondrial energy metabolism (Wikipedia). Cardiolipin biosynthesis occurs mainly in the mitochondria, but there also exists an alternative synthesis route for CDP-diacylglycerol that takes place in the endoplasmic reticulum. This second route may supplement this pathway. All membrane-localized enzymes are coloured dark green in the image. First, dihydroxyacetone phosphate (or glycerone phosphate) from glycolysis is used by the cytosolic enzyme glycerol-3-phosphate dehydrogenase [NAD(+)] to synthesize sn-glycerol 3-phosphate. Second, the mitochondrial outer membrane enzyme glycerol-3-phosphate acyltransferase esterifies an acyl-group to the sn-1 position of sn-glycerol 3-phosphate to form 1-acyl-sn-glycerol 3-phosphate (lysophosphatidic acid or LPA). Third, the enzyme 1-acyl-sn-glycerol-3-phosphate acyltransferase converts LPA into phosphatidic acid (PA or 1,2-diacyl-sn-glycerol 3-phosphate) by esterifying an acyl-group to the sn-2 position of the glycerol backbone. PA is then transferred to the inner mitochondrial membrane to continue cardiolipin synthesis. Fourth, magnesium-dependent phosphatidate cytidylyltransferase catalyzes the conversion of PA into CDP-diacylglycerol. Fifth, CDP-diacylglycerol--glycerol-3-phosphate 3-phosphatidyltransferase synthesizes phosphatidylglycerophosphate (PGP). Sixth, phosphatidylglycerophosphatase and protein-tyrosine phosphatase dephosphorylates PGP to form phosphatidylglycerol (PG). Last, cardiolipin synthase catalyzes the synthesis of cardiolipin by transferring a phosphatidyl group from a second CDP-diacylglycerol to PG. It requires a divalent metal cation cofactor.

## Proteins
Phosphatidate cytidylyltransferase (CdsA-RA, B6IDT4); BcDNA.GH07066 (mino, Q9Y137); 1-acyl-sn-glycerol-3-phosphate acyltransferase (Agpat1, Q9VYJ4); Glycerol-3-phosphate dehydrogenase [NAD(+)], cytoplasmic (Gpdh, Q9VML0); CDP-diacylglycerol--glycerol-3-phosphate 3-phosphatidyltransferase (PL D, Q9VE36); Phosphatidylglycerophosphatase and protein-tyrosine phosphatase 1 (PTPMT1, Q9VCI6); Probable cardiolipin synthase (CMP-forming) (CLS, Q9VBN4)

## Metabolites
CDP-DG(20:1(11Z)/22:1(13Z)); CDP-DG(22:1(13Z)/22:1(13Z)); CL(20:1(11Z)/22:1(13Z)/22:1(13Z)/22:1(13Z)); Coenzyme A; Cytidine monophosphate; Cytidine triphosphate; Dihydroxyacetone phosphate; Erucoyl-CoA; Glycerol 3-phosphate; Gondoyl-CoA; Hydrogen Ion; LPA(20:1(11Z)/0:0); NAD; NADH; PA(20:1(11Z)/22:1(13Z)); PG(20:1(11Z)/22:1(13Z)); PGP(20:1(11Z)/22:1(13Z)); Phosphate; Pyrophosphate; Water

## Reactions and transport
1. NADH + Dihydroxyacetone phosphate + Hydrogen Ion => NAD + Glycerol 3-phosphate; catalyst: Glycerol-3-phosphate dehydrogenase [NAD(+)], cytoplasmic (Gpdh)
2. Gondoyl-CoA + Glycerol 3-phosphate => Coenzyme A + LPA(20:1(11Z)/0:0); catalyst: BcDNA.GH07066 (mino)
3. LPA(20:1(11Z)/0:0) + Erucoyl-CoA => Coenzyme A + PA(20:1(11Z)/22:1(13Z)); catalyst: 1-acyl-sn-glycerol-3-phosphate acyltransferase (Agpat1)
4. Transport: PA(20:1(11Z)/22:1(13Z)) [Mitochondrial Outer Membrane] => PA(20:1(11Z)/22:1(13Z)) [Mitochondrial Inner Membrane]
5. Cytidine triphosphate + PA(20:1(11Z)/22:1(13Z)) => CDP-DG(20:1(11Z)/22:1(13Z)) + Pyrophosphate; catalyst: Phosphatidate cytidylyltransferase (CdsA-RA); EC 2.7.7.41
6. CDP-DG(20:1(11Z)/22:1(13Z)) + Glycerol 3-phosphate => Cytidine monophosphate + PGP(20:1(11Z)/22:1(13Z)); catalyst: CDP-diacylglycerol--glycerol-3-phosphate 3-phosphatidyltransferase (PL D); EC 2.7.8.5
7. Water + PGP(20:1(11Z)/22:1(13Z)) => Phosphate + PG(20:1(11Z)/22:1(13Z)); catalyst: Phosphatidylglycerophosphatase and protein-tyrosine phosphatase 1 (PTPMT1)
8. CDP-DG(22:1(13Z)/22:1(13Z)) + PG(20:1(11Z)/22:1(13Z)) => Cytidine monophosphate + CL(20:1(11Z)/22:1(13Z)/22:1(13Z)/22:1(13Z)); catalyst: Probable cardiolipin synthase (CMP-forming) (CLS)

## Linked pathways
Glycolysis via Dihydroxyacetone phosphate

## References
PMID 21676256, PMID 22409430, PMID 21985965, PMID 10731132, PMID 12537568, PMID 12537572